C5-Branched dibasic acid metabolism in Streptomyces sp. PAMC26508
Subsystem of Path2Models BMID000000142637, a genome-scale metabolic model of Streptomyces sp. PAMC26508. It holds 6 reactions and 10 genes.
The model assigns no subsystems; reactions are grouped by the KEGG pathway of their KEGG reaction, so a group may be only a fragment of its pathway. Arrows are two-way because the pipeline did not curate directions.

1. R03898, EC 4.2.1.35
   H2O + citraconate(2-) ⇌ D-erythro-3-methylmalate(2-)  (intracellular)
   Genes: F750_5096 or F750_5097

2. (2R,3S)-3-methylmalate:NAD+ oxidoreductase, EC 1.1.1.85, 1.1.1.n5
   NADH(2-) + CO(2) + 2-oxobutanoate ⇌ D-erythro-3-methylmalate(2-) + NAD(+)  (intracellular)
   Genes: F750_5018

3. (R)-2-Methylmalate hydro-lyase, EC 4.2.1.35
   H2O + citraconate(2-) ⇌ D-citramalate(2-)  (intracellular)
   Genes: F750_5096 or F750_5097

4. pyruvate:pyruvate acetaldehydetransferase (decarboxylating), EC 2.2.1.6, 4.1.3.18
   H(+) + 2 pyruvate ⇌ CO(2) + 2-acetyllactate  (intracellular)
   Genes: F750_2576 or F750_5008 or F750_5009 or F750_7004

5. 4-hydroxy-4-methyl-2-oxoglutarate pyruvate-lyase (pyruvate-forming), EC 4.1.3.17
   2 pyruvate ⇌ 4-hydroxy-4-methyl-2-oxoglutarate(2-)  (intracellular)
   Genes: F750_6350

6. Itaconate:CoA ligase (ADP-forming), EC 6.2.1.5
   CoA + itaconate(2-) + ATP ⇌ itaconyl-CoA(5-) + ADP + phosphate  (intracellular)
   Genes: F750_4376 or F750_4377

Genes: F750_5096, F750_5097, F750_5018, F750_2576, F750_5008, F750_5009, F750_7004, F750_6350, F750_4376, F750_4377